Glycosphingolipid metabolism in Homo sapiens
Subsystem of ecModel_batch (SysBioChalmers/EnzymeConstrained_humanModels), a genome-scale metabolic model of Homo sapiens. It holds 143 reactions and 57 genes.

reaction | equation | compartment | EC | gene rule | PMID
arm_HMR_0787: (arm) | glucosylceramide pool + H2O -> pmet_HMR_0787 | lysosome | - | GBA1 or SAPCD1 | -
HMR_0787No1: (No1) | 7.9365e-06 prot_P04062 [extracellular] + pmet_HMR_0787 [lysosome] -> ceramide pool [lysosome] + glucose [lysosome] | several | - | GBA1 | -
HMR_0787No2: (No2) | pmet_HMR_0787 [lysosome] + 7.9365e-06 prot_Q5SSQ6 [extracellular] -> ceramide pool [lysosome] + glucose [lysosome] | several | - | SAPCD1 | -
HMR_0794No1: (No1) | dehydroepiandrosterone sulfate [cytosol] + H2O [cytosol] + 4.2867e-05 prot_P08842 [extracellular] -> dehydroepiandrosterone [cytosol] + H+ [cytosol] + sulfate [cytosol] | several | - | STS | -
arm_HMR_0797: (arm) | H2O + SM pool -> pmet_HMR_0797 | lysosome | - | SMPD2 or SMPD4 or SMPD1 | -
HMR_0797No1: (No1) | 6.193e-07 prot_O60906 [extracellular] + pmet_HMR_0797 [lysosome] -> ceramide pool [lysosome] + H+ [lysosome] + phosphocholine [lysosome] | several | - | SMPD2 | -
HMR_0797No2: (No2) | 6.193e-07 prot_Q9NXE4 [extracellular] + pmet_HMR_0797 [lysosome] -> ceramide pool [lysosome] + H+ [lysosome] + phosphocholine [lysosome] | several | - | SMPD4 | -
HMR_0797No3: (No3) | 6.193e-07 prot_P17405 [extracellular] + pmet_HMR_0797 [lysosome] -> ceramide pool [lysosome] + H+ [lysosome] + phosphocholine [lysosome] | several | - | SMPD1 | -
arm_HMR_0808: (arm) | globoside + H2O -> pmet_HMR_0808 | lysosome | - | HEXB or HEXD or HEXA | -
HMR_0808No1: (No1) | 2.0032e-07 prot_P07686 [extracellular] + pmet_HMR_0808 [lysosome] -> globotriaosylceramide [lysosome] + N-acetylgalactosamine [lysosome] | several | - | HEXB | -
arm_HMR_0804: (arm) | globotriaosylceramide + H2O -> pmet_HMR_0804 | lysosome | - | HEXB or HEXD or HEXA | -
HMR_0804No1: (No1) | 2.0032e-07 prot_P07686 [extracellular] + pmet_HMR_0804 [lysosome] -> galactose [lysosome] + LacCer pool [lysosome] | several | - | HEXB | -
HMR_0804No2: (No2) | 2.0032e-07 prot_Q8WVB3 [extracellular] + pmet_HMR_0804 [lysosome] -> galactose [lysosome] + LacCer pool [lysosome] | several | - | HEXD | -
HMR_0804No3: (No3) | 2.0032e-07 prot_P06865 [extracellular] + pmet_HMR_0804 [lysosome] -> galactose [lysosome] + LacCer pool [lysosome] | several | - | HEXA | -
HMR_0808No2: (No2) | 2.0032e-07 prot_Q8WVB3 [extracellular] + pmet_HMR_0808 [lysosome] -> globotriaosylceramide [lysosome] + N-acetylgalactosamine [lysosome] | several | - | HEXD | -
HMR_0808No3: (No3) | 2.0032e-07 prot_P06865 [extracellular] + pmet_HMR_0808 [lysosome] -> globotriaosylceramide [lysosome] + N-acetylgalactosamine [lysosome] | several | - | HEXA | -
HMR_0832No1: (No1) | GM1 [lysosome] + H2O [lysosome] + 1.6276e-06 prot_P16278 [extracellular] + 1.6276e-06 prot_Q6UWU2 [extracellular] + 1.6276e-06 prot_P09848 [extracellular] + 1.6276e-06 prot_Q6ZT21 [extracellular] -> galactose [lysosome] + GM2 [lysosome] | several | - | LCT and GLB1L and GLB1 and TMPPE | -
HMR_0835: HMR 0835 | GM2 + GM2A -> GM2A-GM2 | lysosome | - | GM2A | -
arm_HMR_0836: (arm) | GM2A-GM2 + H2O -> pmet_HMR_0836 | lysosome | - | HEXB or HEXD or HEXA | -
HMR_0836No1: (No1) | 2.0032e-07 prot_P07686 [extracellular] + pmet_HMR_0836 [lysosome] -> GM2A [lysosome] + GM3 [lysosome] + N-acetylgalactosamine [lysosome] | several | - | HEXB | -
arm_HMR_0826: (arm) | GM3 + H2O -> pmet_HMR_0826 | lysosome | - | NEU3 or NEU1 | -
HMR_0826No1: (No1) | 1.2077e-05 prot_Q9UQ49 [extracellular] + pmet_HMR_0826 [lysosome] -> LacCer pool [lysosome] + N-acetylneuraminate [lysosome] | several | - | NEU3 | -
HMR_0826No2: (No2) | 1.2077e-05 prot_Q99519 [extracellular] + pmet_HMR_0826 [lysosome] -> LacCer pool [lysosome] + N-acetylneuraminate [lysosome] | several | - | NEU1 | -
HMR_0836No2: (No2) | 2.0032e-07 prot_Q8WVB3 [extracellular] + pmet_HMR_0836 [lysosome] -> GM2A [lysosome] + GM3 [lysosome] + N-acetylgalactosamine [lysosome] | several | - | HEXD | -
HMR_0836No3: (No3) | 2.0032e-07 prot_P06865 [extracellular] + pmet_HMR_0836 [lysosome] -> GM2A [lysosome] + GM3 [lysosome] + N-acetylgalactosamine [lysosome] | several | - | HEXA | -
HMR_0914No1: (No1) | H2O [lysosome] + psychosine [lysosome] + 0.00018275 prot_P54803 [extracellular] -> galactose [lysosome] + sphingosine [lysosome] | several | - | GALC | -
HMR_0919No1: (No1) | ceramide pool [cytosol] + UDP-galactose [cytosol] + 0.015246 prot_Q16880 [extracellular] -> D-galactosyl-N-acylsphingosine [cytosol] + H+ [cytosol] + UDP [cytosol] | several | - | UGT8 | -
arm_HMR_0924: (arm) | D-galactosyl-N-acylsphingosine + UDP-galactose -> pmet_HMR_0924 | cytosol | - | GLT8D1 or B4GALT7 or PIGV or PIGB or POMGNT1 or B4GALT1 or UGGT2 or GALNT7 or B4GALT2 or B4GALT6 or PIGZ or B4GALT4 or STT3A or UGGT1 or PIGM or OGT or B4GALT5 or B4GALT3 or B3GALNT2 or POGLUT1 or STT3B or MGAT5B or B3GNT2 or POFUT3 or QTGAL or B3GNT4 or B3GNT5 or B3GNT8 or B3GNT3 or B4GALNT4 or B3GALT5 or B3GLCT or FUT4 or POFUT4 or B3GNT9 | -
HMR_0924No1: (No1) | 5.4616e-08 prot_Q68CQ7 [extracellular] + pmet_HMR_0924 [cytosol] -> digalactosylceramide [cytosol] + H+ [cytosol] + UDP [cytosol] | several | - | GLT8D1 | -
HMR_0924No2: (No2) | 5.4616e-08 prot_Q9UBV7 [extracellular] + pmet_HMR_0924 [cytosol] -> digalactosylceramide [cytosol] + H+ [cytosol] + UDP [cytosol] | several | - | B4GALT7 | -
HMR_0924No3: (No3) | 5.4616e-08 prot_Q9NUD9 [extracellular] + pmet_HMR_0924 [cytosol] -> digalactosylceramide [cytosol] + H+ [cytosol] + UDP [cytosol] | several | - | PIGV | -
HMR_0924No4: (No4) | 5.4616e-08 prot_Q92521 [extracellular] + pmet_HMR_0924 [cytosol] -> digalactosylceramide [cytosol] + H+ [cytosol] + UDP [cytosol] | several | - | PIGB | -
HMR_0924No5: (No5) | 5.4616e-08 prot_Q8WZA1 [extracellular] + pmet_HMR_0924 [cytosol] -> digalactosylceramide [cytosol] + H+ [cytosol] + UDP [cytosol] | several | - | POMGNT1 | -
HMR_0924No6: (No6) | 5.4616e-08 prot_P15291 [extracellular] + pmet_HMR_0924 [cytosol] -> digalactosylceramide [cytosol] + H+ [cytosol] + UDP [cytosol] | several | - | B4GALT1 | -
HMR_0924No7: (No7) | 5.4616e-08 prot_Q9NYU1 [extracellular] + pmet_HMR_0924 [cytosol] -> digalactosylceramide [cytosol] + H+ [cytosol] + UDP [cytosol] | several | - | UGGT2 | -
HMR_0924No8: (No8) | 5.4616e-08 prot_Q86SF2 [extracellular] + pmet_HMR_0924 [cytosol] -> digalactosylceramide [cytosol] + H+ [cytosol] + UDP [cytosol] | several | - | GALNT7 | -
HMR_0924No9: (No9) | 5.4616e-08 prot_O60909 [extracellular] + pmet_HMR_0924 [cytosol] -> digalactosylceramide [cytosol] + H+ [cytosol] + UDP [cytosol] | several | - | B4GALT2 | -
HMR_0924No10: (No10) | 5.4616e-08 prot_Q9UBX8 [extracellular] + pmet_HMR_0924 [cytosol] -> digalactosylceramide [cytosol] + H+ [cytosol] + UDP [cytosol] | several | - | B4GALT6 | -
HMR_0924No11: (No11) | 5.4616e-08 prot_Q86VD9 [extracellular] + pmet_HMR_0924 [cytosol] -> digalactosylceramide [cytosol] + H+ [cytosol] + UDP [cytosol] | several | - | PIGZ | -
HMR_0924No12: (No12) | 7.716e-05 prot_O60513 [extracellular] + pmet_HMR_0924 [cytosol] -> digalactosylceramide [cytosol] + H+ [cytosol] + UDP [cytosol] | several | - | B4GALT4 | -
HMR_0924No13: (No13) | 0.024172 prot_P46977 [extracellular] + pmet_HMR_0924 [cytosol] -> digalactosylceramide [cytosol] + H+ [cytosol] + UDP [cytosol] | several | - | STT3A | -
HMR_0924No14: (No14) | 5.4616e-08 prot_Q9NYU2 [extracellular] + pmet_HMR_0924 [cytosol] -> digalactosylceramide [cytosol] + H+ [cytosol] + UDP [cytosol] | several | - | UGGT1 | -
HMR_0924No15: (No15) | 5.4616e-08 prot_Q9H3S5 [extracellular] + pmet_HMR_0924 [cytosol] -> digalactosylceramide [cytosol] + H+ [cytosol] + UDP [cytosol] | several | - | PIGM | -
HMR_0924No16: (No16) | 0.00011201 prot_O15294 [extracellular] + pmet_HMR_0924 [cytosol] -> digalactosylceramide [cytosol] + H+ [cytosol] + UDP [cytosol] | several | - | OGT | -
HMR_0924No17: (No17) | 5.4616e-08 prot_O43286 [extracellular] + pmet_HMR_0924 [cytosol] -> digalactosylceramide [cytosol] + H+ [cytosol] + UDP [cytosol] | several | - | B4GALT5 | -
HMR_0924No18: (No18) | 5.4616e-08 prot_O60512 [extracellular] + pmet_HMR_0924 [cytosol] -> digalactosylceramide [cytosol] + H+ [cytosol] + UDP [cytosol] | several | - | B4GALT3 | -
HMR_0924No19: (No19) | 5.4616e-08 prot_Q8NCR0 [extracellular] + pmet_HMR_0924 [cytosol] -> digalactosylceramide [cytosol] + H+ [cytosol] + UDP [cytosol] | several | - | B3GALNT2 | -
HMR_0924No20: (No20) | 0.0076523 prot_Q8NBL1 [extracellular] + pmet_HMR_0924 [cytosol] -> digalactosylceramide [cytosol] + H+ [cytosol] + UDP [cytosol] | several | - | POGLUT1 | -
HMR_0924No21: (No21) | 0.024172 prot_Q8TCJ2 [extracellular] + pmet_HMR_0924 [cytosol] -> digalactosylceramide [cytosol] + H+ [cytosol] + UDP [cytosol] | several | - | STT3B | -
HMR_0924No22: (No22) | 1.3774e-06 prot_Q3V5L5 [extracellular] + pmet_HMR_0924 [cytosol] -> digalactosylceramide [cytosol] + H+ [cytosol] + UDP [cytosol] | several | - | MGAT5B | -
HMR_0924No23: (No23) | 0.0015694 prot_Q9NY97 [extracellular] + pmet_HMR_0924 [cytosol] -> digalactosylceramide [cytosol] + H+ [cytosol] + UDP [cytosol] | several | - | B3GNT2 | -
HMR_0924No24: (No24) | 5.4616e-08 prot_Q6P4F1 [extracellular] + pmet_HMR_0924 [cytosol] -> digalactosylceramide [cytosol] + H+ [cytosol] + UDP [cytosol] | several | - | POFUT3 | -
HMR_0924No25: (No25) | 5.4616e-08 prot_Q67FW5 [extracellular] + pmet_HMR_0924 [cytosol] -> digalactosylceramide [cytosol] + H+ [cytosol] + UDP [cytosol] | several | - | QTGAL | -
HMR_0924No26: (No26) | 0.0015694 prot_Q9C0J1 [extracellular] + pmet_HMR_0924 [cytosol] -> digalactosylceramide [cytosol] + H+ [cytosol] + UDP [cytosol] | several | - | B3GNT4 | -
HMR_0924No27: (No27) | 5.4616e-08 prot_Q9BYG0 [extracellular] + pmet_HMR_0924 [cytosol] -> digalactosylceramide [cytosol] + H+ [cytosol] + UDP [cytosol] | several | - | B3GNT5 | -
HMR_0924No28: (No28) | 5.4616e-08 prot_Q7Z7M8 [extracellular] + pmet_HMR_0924 [cytosol] -> digalactosylceramide [cytosol] + H+ [cytosol] + UDP [cytosol] | several | - | B3GNT8 | -
HMR_0924No29: (No29) | 0.0015694 prot_Q9Y2A9 [extracellular] + pmet_HMR_0924 [cytosol] -> digalactosylceramide [cytosol] + H+ [cytosol] + UDP [cytosol] | several | - | B3GNT3 | -
HMR_0924No30: (No30) | 5.4616e-08 prot_Q76KP1 [extracellular] + pmet_HMR_0924 [cytosol] -> digalactosylceramide [cytosol] + H+ [cytosol] + UDP [cytosol] | several | - | B4GALNT4 | -
HMR_0924No31: (No31) | 5.4616e-08 prot_Q9Y2C3 [extracellular] + pmet_HMR_0924 [cytosol] -> digalactosylceramide [cytosol] + H+ [cytosol] + UDP [cytosol] | several | - | B3GALT5 | -
HMR_0924No32: (No32) | 5.4616e-08 prot_Q6Y288 [extracellular] + pmet_HMR_0924 [cytosol] -> digalactosylceramide [cytosol] + H+ [cytosol] + UDP [cytosol] | several | - | B3GLCT | -
HMR_0924No33: (No33) | 5.4616e-08 prot_P22083 [extracellular] + pmet_HMR_0924 [cytosol] -> digalactosylceramide [cytosol] + H+ [cytosol] + UDP [cytosol] | several | - | FUT4 | -
HMR_0924No34: (No34) | 5.4616e-08 prot_Q495W5 [extracellular] + pmet_HMR_0924 [cytosol] -> digalactosylceramide [cytosol] + H+ [cytosol] + UDP [cytosol] | several | - | POFUT4 | -
HMR_0924No35: (No35) | 5.4616e-08 prot_Q6UX72 [extracellular] + pmet_HMR_0924 [cytosol] -> digalactosylceramide [cytosol] + H+ [cytosol] + UDP [cytosol] | several | - | B3GNT9 | -
HMR_0920No1: (No1) | ceramide pool [Golgi apparatus] + UDP-galactose [Golgi apparatus] + 0.015246 prot_Q16880 [extracellular] -> D-galactosyl-N-acylsphingosine [Golgi apparatus] + H+ [Golgi apparatus] + UDP [Golgi apparatus] | several | - | UGT8 | -
arm_HMR_0925: (arm) | D-galactosyl-N-acylsphingosine + UDP-galactose -> pmet_HMR_0925 | Golgi apparatus | - | GLT8D1 or B4GALT7 or PIGV or PIGB or POMGNT1 or B4GALT1 or UGGT2 or GALNT7 or B4GALT2 or B4GALT6 or PIGZ or B4GALT4 or STT3A or UGGT1 or PIGM or OGT or B4GALT5 or B4GALT3 or B3GALNT2 or POGLUT1 or STT3B or MGAT5B or B3GNT2 or POFUT3 or QTGAL or B3GNT4 or B3GNT5 or B3GNT8 or B3GNT3 or B4GALNT4 or B3GALT5 or B3GLCT or FUT4 or POFUT4 or B3GNT9 | -
HMR_0925No1: (No1) | 5.4616e-08 prot_Q68CQ7 [extracellular] + pmet_HMR_0925 [Golgi apparatus] -> digalactosylceramide [Golgi apparatus] + H+ [Golgi apparatus] + UDP [Golgi apparatus] | several | - | GLT8D1 | -
HMR_0925No2: (No2) | 5.4616e-08 prot_Q9UBV7 [extracellular] + pmet_HMR_0925 [Golgi apparatus] -> digalactosylceramide [Golgi apparatus] + H+ [Golgi apparatus] + UDP [Golgi apparatus] | several | - | B4GALT7 | -
HMR_0925No3: (No3) | 5.4616e-08 prot_Q9NUD9 [extracellular] + pmet_HMR_0925 [Golgi apparatus] -> digalactosylceramide [Golgi apparatus] + H+ [Golgi apparatus] + UDP [Golgi apparatus] | several | - | PIGV | -
HMR_0925No4: (No4) | 5.4616e-08 prot_Q92521 [extracellular] + pmet_HMR_0925 [Golgi apparatus] -> digalactosylceramide [Golgi apparatus] + H+ [Golgi apparatus] + UDP [Golgi apparatus] | several | - | PIGB | -
HMR_0925No5: (No5) | 5.4616e-08 prot_Q8WZA1 [extracellular] + pmet_HMR_0925 [Golgi apparatus] -> digalactosylceramide [Golgi apparatus] + H+ [Golgi apparatus] + UDP [Golgi apparatus] | several | - | POMGNT1 | -
HMR_0925No6: (No6) | 5.4616e-08 prot_P15291 [extracellular] + pmet_HMR_0925 [Golgi apparatus] -> digalactosylceramide [Golgi apparatus] + H+ [Golgi apparatus] + UDP [Golgi apparatus] | several | - | B4GALT1 | -
HMR_0925No7: (No7) | 5.4616e-08 prot_Q9NYU1 [extracellular] + pmet_HMR_0925 [Golgi apparatus] -> digalactosylceramide [Golgi apparatus] + H+ [Golgi apparatus] + UDP [Golgi apparatus] | several | - | UGGT2 | -
HMR_0925No8: (No8) | 5.4616e-08 prot_Q86SF2 [extracellular] + pmet_HMR_0925 [Golgi apparatus] -> digalactosylceramide [Golgi apparatus] + H+ [Golgi apparatus] + UDP [Golgi apparatus] | several | - | GALNT7 | -
HMR_0925No9: (No9) | 5.4616e-08 prot_O60909 [extracellular] + pmet_HMR_0925 [Golgi apparatus] -> digalactosylceramide [Golgi apparatus] + H+ [Golgi apparatus] + UDP [Golgi apparatus] | several | - | B4GALT2 | -
HMR_0925No10: (No10) | 5.4616e-08 prot_Q9UBX8 [extracellular] + pmet_HMR_0925 [Golgi apparatus] -> digalactosylceramide [Golgi apparatus] + H+ [Golgi apparatus] + UDP [Golgi apparatus] | several | - | B4GALT6 | -
HMR_0925No11: (No11) | 5.4616e-08 prot_Q86VD9 [extracellular] + pmet_HMR_0925 [Golgi apparatus] -> digalactosylceramide [Golgi apparatus] + H+ [Golgi apparatus] + UDP [Golgi apparatus] | several | - | PIGZ | -
HMR_0925No12: (No12) | 7.716e-05 prot_O60513 [extracellular] + pmet_HMR_0925 [Golgi apparatus] -> digalactosylceramide [Golgi apparatus] + H+ [Golgi apparatus] + UDP [Golgi apparatus] | several | - | B4GALT4 | -
HMR_0925No13: (No13) | 0.024172 prot_P46977 [extracellular] + pmet_HMR_0925 [Golgi apparatus] -> digalactosylceramide [Golgi apparatus] + H+ [Golgi apparatus] + UDP [Golgi apparatus] | several | - | STT3A | -
HMR_0925No14: (No14) | 5.4616e-08 prot_Q9NYU2 [extracellular] + pmet_HMR_0925 [Golgi apparatus] -> digalactosylceramide [Golgi apparatus] + H+ [Golgi apparatus] + UDP [Golgi apparatus] | several | - | UGGT1 | -
HMR_0925No15: (No15) | 5.4616e-08 prot_Q9H3S5 [extracellular] + pmet_HMR_0925 [Golgi apparatus] -> digalactosylceramide [Golgi apparatus] + H+ [Golgi apparatus] + UDP [Golgi apparatus] | several | - | PIGM | -
HMR_0925No16: (No16) | 0.00011201 prot_O15294 [extracellular] + pmet_HMR_0925 [Golgi apparatus] -> digalactosylceramide [Golgi apparatus] + H+ [Golgi apparatus] + UDP [Golgi apparatus] | several | - | OGT | -
HMR_0925No17: (No17) | 5.4616e-08 prot_O43286 [extracellular] + pmet_HMR_0925 [Golgi apparatus] -> digalactosylceramide [Golgi apparatus] + H+ [Golgi apparatus] + UDP [Golgi apparatus] | several | - | B4GALT5 | -
HMR_0925No18: (No18) | 5.4616e-08 prot_O60512 [extracellular] + pmet_HMR_0925 [Golgi apparatus] -> digalactosylceramide [Golgi apparatus] + H+ [Golgi apparatus] + UDP [Golgi apparatus] | several | - | B4GALT3 | -
HMR_0925No19: (No19) | 5.4616e-08 prot_Q8NCR0 [extracellular] + pmet_HMR_0925 [Golgi apparatus] -> digalactosylceramide [Golgi apparatus] + H+ [Golgi apparatus] + UDP [Golgi apparatus] | several | - | B3GALNT2 | -
HMR_0925No20: (No20) | 0.0076523 prot_Q8NBL1 [extracellular] + pmet_HMR_0925 [Golgi apparatus] -> digalactosylceramide [Golgi apparatus] + H+ [Golgi apparatus] + UDP [Golgi apparatus] | several | - | POGLUT1 | -
HMR_0925No21: (No21) | 0.024172 prot_Q8TCJ2 [extracellular] + pmet_HMR_0925 [Golgi apparatus] -> digalactosylceramide [Golgi apparatus] + H+ [Golgi apparatus] + UDP [Golgi apparatus] | several | - | STT3B | -
HMR_0925No22: (No22) | 1.3774e-06 prot_Q3V5L5 [extracellular] + pmet_HMR_0925 [Golgi apparatus] -> digalactosylceramide [Golgi apparatus] + H+ [Golgi apparatus] + UDP [Golgi apparatus] | several | - | MGAT5B | -
HMR_0925No23: (No23) | 0.0015694 prot_Q9NY97 [extracellular] + pmet_HMR_0925 [Golgi apparatus] -> digalactosylceramide [Golgi apparatus] + H+ [Golgi apparatus] + UDP [Golgi apparatus] | several | - | B3GNT2 | -
HMR_0925No24: (No24) | 5.4616e-08 prot_Q6P4F1 [extracellular] + pmet_HMR_0925 [Golgi apparatus] -> digalactosylceramide [Golgi apparatus] + H+ [Golgi apparatus] + UDP [Golgi apparatus] | several | - | POFUT3 | -
HMR_0925No25: (No25) | 5.4616e-08 prot_Q67FW5 [extracellular] + pmet_HMR_0925 [Golgi apparatus] -> digalactosylceramide [Golgi apparatus] + H+ [Golgi apparatus] + UDP [Golgi apparatus] | several | - | QTGAL | -
HMR_0925No26: (No26) | 0.0015694 prot_Q9C0J1 [extracellular] + pmet_HMR_0925 [Golgi apparatus] -> digalactosylceramide [Golgi apparatus] + H+ [Golgi apparatus] + UDP [Golgi apparatus] | several | - | B3GNT4 | -
HMR_0925No27: (No27) | 5.4616e-08 prot_Q9BYG0 [extracellular] + pmet_HMR_0925 [Golgi apparatus] -> digalactosylceramide [Golgi apparatus] + H+ [Golgi apparatus] + UDP [Golgi apparatus] | several | - | B3GNT5 | -
HMR_0925No28: (No28) | 5.4616e-08 prot_Q7Z7M8 [extracellular] + pmet_HMR_0925 [Golgi apparatus] -> digalactosylceramide [Golgi apparatus] + H+ [Golgi apparatus] + UDP [Golgi apparatus] | several | - | B3GNT8 | -
HMR_0925No29: (No29) | 0.0015694 prot_Q9Y2A9 [extracellular] + pmet_HMR_0925 [Golgi apparatus] -> digalactosylceramide [Golgi apparatus] + H+ [Golgi apparatus] + UDP [Golgi apparatus] | several | - | B3GNT3 | -
HMR_0925No30: (No30) | 5.4616e-08 prot_Q76KP1 [extracellular] + pmet_HMR_0925 [Golgi apparatus] -> digalactosylceramide [Golgi apparatus] + H+ [Golgi apparatus] + UDP [Golgi apparatus] | several | - | B4GALNT4 | -
HMR_0925No31: (No31) | 5.4616e-08 prot_Q9Y2C3 [extracellular] + pmet_HMR_0925 [Golgi apparatus] -> digalactosylceramide [Golgi apparatus] + H+ [Golgi apparatus] + UDP [Golgi apparatus] | several | - | B3GALT5 | -
HMR_0925No32: (No32) | 5.4616e-08 prot_Q6Y288 [extracellular] + pmet_HMR_0925 [Golgi apparatus] -> digalactosylceramide [Golgi apparatus] + H+ [Golgi apparatus] + UDP [Golgi apparatus] | several | - | B3GLCT | -
HMR_0925No33: (No33) | 5.4616e-08 prot_P22083 [extracellular] + pmet_HMR_0925 [Golgi apparatus] -> digalactosylceramide [Golgi apparatus] + H+ [Golgi apparatus] + UDP [Golgi apparatus] | several | - | FUT4 | -
HMR_0925No34: (No34) | 5.4616e-08 prot_Q495W5 [extracellular] + pmet_HMR_0925 [Golgi apparatus] -> digalactosylceramide [Golgi apparatus] + H+ [Golgi apparatus] + UDP [Golgi apparatus] | several | - | POFUT4 | -
HMR_0925No35: (No35) | 5.4616e-08 prot_Q6UX72 [extracellular] + pmet_HMR_0925 [Golgi apparatus] -> digalactosylceramide [Golgi apparatus] + H+ [Golgi apparatus] + UDP [Golgi apparatus] | several | - | B3GNT9 | -
HMR_0921No1: (No1) | ceramide pool [endoplasmic reticulum] + UDP-galactose [endoplasmic reticulum] + 0.015246 prot_Q16880 [extracellular] -> D-galactosyl-N-acylsphingosine [endoplasmic reticulum] + H+ [endoplasmic reticulum] + UDP [endoplasmic reticulum] | several | - | UGT8 | -
arm_HMR_0926: (arm) | glucosylceramide pool + UDP-galactose -> pmet_HMR_0926 | cytosol | - | GLT8D1 or B4GALT7 or PIGV or PIGB or POMGNT1 or B4GALT1 or UGGT2 or GALNT7 or B4GALT2 or B4GALT6 or PIGZ or B4GALT4 or STT3A or UGGT1 or PIGM or OGT or B4GALT5 or B4GALT3 or B3GALNT2 or POGLUT1 or STT3B or MGAT5B or B3GNT2 or POFUT3 or QTGAL or B3GNT4 or B3GNT5 or B3GNT8 or B3GNT3 or B4GALNT4 or B3GALT5 or B3GLCT or FUT4 or POFUT4 or B3GNT9 | -
HMR_0926No1: (No1) | 5.4616e-08 prot_Q68CQ7 [extracellular] + pmet_HMR_0926 [cytosol] -> H+ [cytosol] + LacCer pool [cytosol] + UDP [cytosol] | several | - | GLT8D1 | -
HMR_0926No2: (No2) | 5.4616e-08 prot_Q9UBV7 [extracellular] + pmet_HMR_0926 [cytosol] -> H+ [cytosol] + LacCer pool [cytosol] + UDP [cytosol] | several | - | B4GALT7 | -
HMR_0926No3: (No3) | 5.4616e-08 prot_Q9NUD9 [extracellular] + pmet_HMR_0926 [cytosol] -> H+ [cytosol] + LacCer pool [cytosol] + UDP [cytosol] | several | - | PIGV | -
HMR_0926No4: (No4) | 5.4616e-08 prot_Q92521 [extracellular] + pmet_HMR_0926 [cytosol] -> H+ [cytosol] + LacCer pool [cytosol] + UDP [cytosol] | several | - | PIGB | -
HMR_0926No5: (No5) | 5.4616e-08 prot_Q8WZA1 [extracellular] + pmet_HMR_0926 [cytosol] -> H+ [cytosol] + LacCer pool [cytosol] + UDP [cytosol] | several | - | POMGNT1 | -
HMR_0926No6: (No6) | 5.4616e-08 prot_P15291 [extracellular] + pmet_HMR_0926 [cytosol] -> H+ [cytosol] + LacCer pool [cytosol] + UDP [cytosol] | several | - | B4GALT1 | -
HMR_0926No7: (No7) | 5.4616e-08 prot_Q9NYU1 [extracellular] + pmet_HMR_0926 [cytosol] -> H+ [cytosol] + LacCer pool [cytosol] + UDP [cytosol] | several | - | UGGT2 | -
HMR_0926No8: (No8) | 5.4616e-08 prot_Q86SF2 [extracellular] + pmet_HMR_0926 [cytosol] -> H+ [cytosol] + LacCer pool [cytosol] + UDP [cytosol] | several | - | GALNT7 | -
HMR_0926No9: (No9) | 5.4616e-08 prot_O60909 [extracellular] + pmet_HMR_0926 [cytosol] -> H+ [cytosol] + LacCer pool [cytosol] + UDP [cytosol] | several | - | B4GALT2 | -
HMR_0926No10: (No10) | 5.4616e-08 prot_Q9UBX8 [extracellular] + pmet_HMR_0926 [cytosol] -> H+ [cytosol] + LacCer pool [cytosol] + UDP [cytosol] | several | - | B4GALT6 | -
HMR_0926No11: (No11) | 5.4616e-08 prot_Q86VD9 [extracellular] + pmet_HMR_0926 [cytosol] -> H+ [cytosol] + LacCer pool [cytosol] + UDP [cytosol] | several | - | PIGZ | -
HMR_0926No12: (No12) | 7.716e-05 prot_O60513 [extracellular] + pmet_HMR_0926 [cytosol] -> H+ [cytosol] + LacCer pool [cytosol] + UDP [cytosol] | several | - | B4GALT4 | -
HMR_0926No13: (No13) | 0.024172 prot_P46977 [extracellular] + pmet_HMR_0926 [cytosol] -> H+ [cytosol] + LacCer pool [cytosol] + UDP [cytosol] | several | - | STT3A | -
HMR_0926No14: (No14) | 5.4616e-08 prot_Q9NYU2 [extracellular] + pmet_HMR_0926 [cytosol] -> H+ [cytosol] + LacCer pool [cytosol] + UDP [cytosol] | several | - | UGGT1 | -
HMR_0926No15: (No15) | 5.4616e-08 prot_Q9H3S5 [extracellular] + pmet_HMR_0926 [cytosol] -> H+ [cytosol] + LacCer pool [cytosol] + UDP [cytosol] | several | - | PIGM | -
HMR_0926No16: (No16) | 0.00011201 prot_O15294 [extracellular] + pmet_HMR_0926 [cytosol] -> H+ [cytosol] + LacCer pool [cytosol] + UDP [cytosol] | several | - | OGT | -
HMR_0926No17: (No17) | 5.4616e-08 prot_O43286 [extracellular] + pmet_HMR_0926 [cytosol] -> H+ [cytosol] + LacCer pool [cytosol] + UDP [cytosol] | several | - | B4GALT5 | -
HMR_0926No18: (No18) | 5.4616e-08 prot_O60512 [extracellular] + pmet_HMR_0926 [cytosol] -> H+ [cytosol] + LacCer pool [cytosol] + UDP [cytosol] | several | - | B4GALT3 | -
HMR_0926No19: (No19) | 5.4616e-08 prot_Q8NCR0 [extracellular] + pmet_HMR_0926 [cytosol] -> H+ [cytosol] + LacCer pool [cytosol] + UDP [cytosol] | several | - | B3GALNT2 | -
HMR_0926No20: (No20) | 0.0076523 prot_Q8NBL1 [extracellular] + pmet_HMR_0926 [cytosol] -> H+ [cytosol] + LacCer pool [cytosol] + UDP [cytosol] | several | - | POGLUT1 | -
HMR_0926No21: (No21) | 0.024172 prot_Q8TCJ2 [extracellular] + pmet_HMR_0926 [cytosol] -> H+ [cytosol] + LacCer pool [cytosol] + UDP [cytosol] | several | - | STT3B | -
HMR_0926No22: (No22) | 1.3774e-06 prot_Q3V5L5 [extracellular] + pmet_HMR_0926 [cytosol] -> H+ [cytosol] + LacCer pool [cytosol] + UDP [cytosol] | several | - | MGAT5B | -
HMR_0926No23: (No23) | 0.0015694 prot_Q9NY97 [extracellular] + pmet_HMR_0926 [cytosol] -> H+ [cytosol] + LacCer pool [cytosol] + UDP [cytosol] | several | - | B3GNT2 | -
HMR_0926No24: (No24) | 5.4616e-08 prot_Q6P4F1 [extracellular] + pmet_HMR_0926 [cytosol] -> H+ [cytosol] + LacCer pool [cytosol] + UDP [cytosol] | several | - | POFUT3 | -
HMR_0926No25: (No25) | 5.4616e-08 prot_Q67FW5 [extracellular] + pmet_HMR_0926 [cytosol] -> H+ [cytosol] + LacCer pool [cytosol] + UDP [cytosol] | several | - | QTGAL | -
HMR_0926No26: (No26) | 0.0015694 prot_Q9C0J1 [extracellular] + pmet_HMR_0926 [cytosol] -> H+ [cytosol] + LacCer pool [cytosol] + UDP [cytosol] | several | - | B3GNT4 | -
HMR_0926No27: (No27) | 5.4616e-08 prot_Q9BYG0 [extracellular] + pmet_HMR_0926 [cytosol] -> H+ [cytosol] + LacCer pool [cytosol] + UDP [cytosol] | several | - | B3GNT5 | -
HMR_0926No28: (No28) | 5.4616e-08 prot_Q7Z7M8 [extracellular] + pmet_HMR_0926 [cytosol] -> H+ [cytosol] + LacCer pool [cytosol] + UDP [cytosol] | several | - | B3GNT8 | -
HMR_0926No29: (No29) | 0.0015694 prot_Q9Y2A9 [extracellular] + pmet_HMR_0926 [cytosol] -> H+ [cytosol] + LacCer pool [cytosol] + UDP [cytosol] | several | - | B3GNT3 | -
HMR_0926No30: (No30) | 5.4616e-08 prot_Q76KP1 [extracellular] + pmet_HMR_0926 [cytosol] -> H+ [cytosol] + LacCer pool [cytosol] + UDP [cytosol] | several | - | B4GALNT4 | -
HMR_0926No31: (No31) | 5.4616e-08 prot_Q9Y2C3 [extracellular] + pmet_HMR_0926 [cytosol] -> H+ [cytosol] + LacCer pool [cytosol] + UDP [cytosol] | several | - | B3GALT5 | -
HMR_0926No32: (No32) | 5.4616e-08 prot_Q6Y288 [extracellular] + pmet_HMR_0926 [cytosol] -> H+ [cytosol] + LacCer pool [cytosol] + UDP [cytosol] | several | - | B3GLCT | -
HMR_0926No33: (No33) | 5.4616e-08 prot_P22083 [extracellular] + pmet_HMR_0926 [cytosol] -> H+ [cytosol] + LacCer pool [cytosol] + UDP [cytosol] | several | - | FUT4 | -
HMR_0926No34: (No34) | 5.4616e-08 prot_Q495W5 [extracellular] + pmet_HMR_0926 [cytosol] -> H+ [cytosol] + LacCer pool [cytosol] + UDP [cytosol] | several | - | POFUT4 | -
HMR_0926No35: (No35) | 5.4616e-08 prot_Q6UX72 [extracellular] + pmet_HMR_0926 [cytosol] -> H+ [cytosol] + LacCer pool [cytosol] + UDP [cytosol] | several | - | B3GNT9 | -
arm_HMR_0790: (arm) | H2O + sulfatide -> pmet_HMR_0790 | lysosome | - | ARSD or ARSA or ARSL | -
HMR_0790No1: (No1) | 1.6534e-05 prot_P51689 [extracellular] + pmet_HMR_0790 [lysosome] -> D-galactosyl-N-acylsphingosine [lysosome] + H+ [lysosome] + sulfate [lysosome] | several | - | ARSD | -
HMR_0792No1: (No1) | D-galactosyl-N-acylsphingosine [lysosome] + PAPS [lysosome] + 0.0002572 prot_Q99999 [extracellular] -> H+ [lysosome] + PAP [lysosome] + sulfatide [lysosome] | several | - | GAL3ST1 | -
HMR_0793No1: (No1) | D-galactosyl-N-acylsphingosine [lysosome] + H2O [lysosome] + 0.00018275 prot_P54803 [extracellular] -> ceramide pool [lysosome] + glucose [lysosome] | several | - | GALC | -
HMR_0790No2: (No2) | 1.6534e-05 prot_P15289 [extracellular] + pmet_HMR_0790 [lysosome] -> D-galactosyl-N-acylsphingosine [lysosome] + H+ [lysosome] + sulfate [lysosome] | several | - | ARSA | -
HMR_0790No3: (No3) | 1.6534e-05 prot_P51690 [extracellular] + pmet_HMR_0790 [lysosome] -> D-galactosyl-N-acylsphingosine [lysosome] + H+ [lysosome] + sulfate [lysosome] | several | - | ARSL | -

Genes: GM2A, GBA1, SAPCD1, ARSD, ARSA, ARSL, GAL3ST1, GALC, STS, SMPD2, SMPD4, SMPD1, HEXB, HEXD, HEXA, NEU3, NEU1, LCT, GLB1L, GLB1, TMPPE, UGT8, GLT8D1, B4GALT7, PIGV, PIGB, POMGNT1, B4GALT1, UGGT2, GALNT7, B4GALT2, B4GALT6, PIGZ, B4GALT4, STT3A, UGGT1, PIGM, OGT, B4GALT5, B4GALT3, B3GALNT2, POGLUT1, STT3B, MGAT5B, B3GNT2, POFUT3, QTGAL, B3GNT4, B3GNT5, B3GNT8, B3GNT3, B4GALNT4, B3GALT5, B3GLCT, FUT4, POFUT4, B3GNT9